One subsystem of 76123.5 (emmamglass/Bacterial_Pathogens_GENRE_Database), a genome-scale metabolic model of Hoylesella enoeca: 20 reactions and 19 genes.
The model file names no subsystems; reactions are grouped by the subsystem or pathway that their identifiers have in BiGG, VMH, KEGG or MetaCyc, so a group may be only a fragment of its pathway.
Gene identifiers with a prefix, such as peo:AS203_08995, appear to be sequence matches in KEGG and can belong to other species.

- L-Cystine + H2O ⇌ Thiocysteine + NH3 + Pyruvate in the cytosol. L-Cystine L-Cysteine-Lyase (Deaminating) (EC 4.4.1.1, 4.4.1.8), encoded by peo:AS203_08995.
- (2R)-2-azaniumyl-4-{[(2R)-2-azaniumyl-2-carboxylatoethyl]sulfanyl}butanoate + H2O → NH3 + Pyruvate + Homocysteine in the cytosol. Beta-cystathionase (EC 4.4.1.8), encoded by peo:AS203_08995.
- 5-Methyltetrahydrofolate + Homocysteine ⇌ L-Methionine + Tetrahydrofolate in the cytosol. 5-Methyltetrahydrofolate:L-homocysteine S-methyltransferase (EC 2.1.1.13), encoded by daa:AKL17_2636.
- H2O + L-Methionine → 2-Oxobutyrate + MTTL + NH3 in the cytosol. L-Methionine methanethiol-lyase (deaminating) (EC 4.4.1.11), encoded by cbi:CLJ_B0032.
- H2O + ATP + L-Methionine → Phosphate + PPi + S-Adenosyl-L-methionine + H+ in the cytosol. Methionine Adenosyltransferase (EC 2.5.1.6), encoded by peo:AS203_12145 or peo:AS203_05555.
- S-Adenosyl-L-methionine + DNA cytosine ⇌ S-Adenosyl-homocysteine + DNA 5-methylcytosine + H+ in the cytosol. DNA (cytosine-5-)-methyltransferase (EC 2.1.1.37), encoded by ank:AnaeK_3948 or hpp:HPP12_0048 or peo:AS203_08180 or echg:FY206_05140.
- H2O + S-Adenosyl-homocysteine ⇌ S-Ribosylhomocysteine + Adenine in the cytosol. S-Adenosyl-L-homocysteine homocysteinylribohydrolase (EC 3.2.2.9), encoded by peo:AS203_09220.
- 5-Methylthioadenosine + H2O ⇌ 5-Methylthio-D-ribose + Adenine in the cytosol. 5'-methylthioadenosine nucleosidase (EC 3.2.2.16, 3.2.2.9), encoded by peo:AS203_09220.
- S-Ribosylhomocysteine → N-(3-Oxododecanoyl)homoserine lactone + Homocysteine in the cytosol. S-(5-deoxy-D-ribos-5-yl)-L-homocysteine homocysteine-lyase[(4S)-4,5-dihydroxypentan-2,3-dione-forming] (EC 4.4.1.21), encoded by peo:AS203_09225.
- H2O + L-Methionine + trdox ⇌ L-Methionine S-oxide + trdrd in the cytosol. L-methionine:oxidized-thioredoxin S-oxidoreductase (EC 1.8.4.13, 1.8.4.14), encoded by peo:AS203_03675.
- 4-methylthio 2-oxobutyrate + L-Glutamate ⇌ 2-Oxoglutarate + L-Methionine in the cytosol. 2-keto-4-methylthiobutyrate transamination (EC 2.6.1.5, 2.6.1.57), encoded by mdv:C5Q96_00430.
- L-Cysteate + 2-Oxoglutarate ⇌ L-Glutamate + 3-Sulfopyruvate in the cytosol. L-Cysteate:2-oxoglutarate aminotransferase (EC 2.6.1.1), encoded by peo:AS203_04045.
- 3-Sulfinoalanine + 2-Oxoglutarate ⇌ 3-Sulfinopyruvate + L-Glutamate in the cytosol. 3-Sulfino-L-Alanine:2-Oxoglutarate Aminotransferase (EC 2.6.1.1), encoded by peo:AS203_04045.
- Mercaptopyruvate + L-Glutamate ⇌ 2-Oxoglutarate + L-Cysteine in the cytosol. CGT (EC 2.6.1.1, 2.6.1.3), encoded by peo:AS203_04045.
- H2O + L-Cysteine → NH3 + Pyruvate + H+ + H2S in the cytosol. L-Cysteine Hydrogen-Sulfide-Lyase (Deaminating; Pyruvate-Forming) (EC 4.1.99.1, 4.4.1.1, 4.4.1.28), encoded by peo:AS203_08995 or mvu:Metvu_0638.
- H2S + O-Acetyl-L-homoserine → Homocysteine + Acetate in the cytosol. O-Acetyl-L-Homoserine:Hydrogen Sulfide S-(3-Amino-3-Carboxypropyl)Transferase (EC 2.5.1.49, 4.2.99.10), encoded by peo:AS203_01370.
- H2S + O-Acetyl-L-serine → Acetate + L-Cysteine in the cytosol. Cysteine Synthase (EC 2.5.1.47, 2.5.1.65), encoded by pfla:Pflav_073950.
- (2R)-3-Sulfolactate + NAD ⇌ 3-Sulfopyruvate + NADH + H+ in the cytosol. (R)-2-hydroxyacid:NAD+ oxidoreductase (EC 1.1.1.272, 1.1.1.337), encoded by peo:AS203_10025.
- L-Homoserine + Succinyl-CoA → O-Succinyl-L-homoserine + CoA in the cytosol. Homoserine O-Succinyltransferase (EC 2.3.1.46), encoded by peo:AS203_08870.
- Acetyl-CoA + L-Homoserine → CoA + O-Acetyl-L-homoserine in the cytosol. Acetyl-CoA:L-homoserine O-acetyltransferase (EC 2.3.1.31), encoded by peo:AS203_08870.

Subsystem: Cysteine and methionine metabolism